AGORA2 Enterococcus faecium UAA1023: Terpenoid backbone biosynthesis
Organism: Enterococcus faecium UAA1023
12 reactions and 5 genes.

1. 1-deoxy-D-xylulose 5-phosphate synthase, EC 4.1.3.37
   Glyceraldehyde 3-phosphate + H+ + Pyruvate -> CO2 + 1-deoxy-D-xylulose 5-phosphate  (cytosol)
   Genes: 1158549.3.2223.peg

2. 1-deoxy-D-xylulose reductoisomerase, EC 1.1.1.267
   1-deoxy-D-xylulose 5-phosphate + H+ + NADPH -> 2-C-methyl-D-erythritol 4-phosphate + NADP+  (cytosol)

3. 2-C-methyl-D-erythritol 4-phosphate cytidylyltransferase, EC 2.7.7.60
   2-C-methyl-D-erythritol 4-phosphate + CTP + H+ -> 4-(cytidine 5-diphospho)-2-C-methyl-D-erythritol + Diphosphate  (cytosol)
   Genes: U9U_RS11445

4. 4-(cytidine 5-diphospho)-2-C-methyl-D-erythritol kinase, EC 2.7.1.148
   4-(cytidine 5-diphospho)-2-C-methyl-D-erythritol + ATP -> 2-phospho-4-(cytidine 5-diphospho)-2-C-methyl-D-erythritol + ADP + H+  (cytosol)
   Genes: U9U_RS07060

5. 2-C-methyl-D-erythritol 2,4-cyclodiphosphate synthase, EC 4.6.1.12
   2-phospho-4-(cytidine 5-diphospho)-2-C-methyl-D-erythritol -> 2-C-methyl-D-erythritol 2,4-cyclodiphosphate + CMP  (cytosol)

6. 2C-methyl-D-erythritol 2,4 cyclodiphosphate dehydratase, EC 1.17.7.1
   2-C-methyl-D-erythritol 2,4-cyclodiphosphate + NADH -> 1-hydroxy-2-methyl-2-(E)-butenyl 4-diphosphate + H2O + NAD+  (cytosol)

7. 1-hydroxy-2-methyl-2-(E)-butenyl 4-diphosphate reductase (dmpp), EC 1.17.1.2
   1-hydroxy-2-methyl-2-(E)-butenyl 4-diphosphate + H+ + NADH -> Dimethylallyl diphosphate + H2O + NAD+  (cytosol)

8. geranylgeranyltranstransferase, EC 2.5.1.81
   2-trans,6-trans,10-trans-geranylgeranyl diphosphate(3-) + Isopentenyl diphosphate -> all-trans-Pentaprenyl diphosphate + Diphosphate  (cytosol)
   Genes: U9U_RS06585 or U9U_RS06580

9. trans-pentaprenyltranstransferase, EC 2.5.1.90
   Isopentenyl diphosphate + all-trans-Pentaprenyl diphosphate -> all-trans-Hexaprenyl diphosphate + Diphosphate  (cytosol)
   Genes: U9U_RS06585 or U9U_RS06580

10. trans-hexaprenyltranstransferase, EC 2.5.1.30
   all-trans-Hexaprenyl diphosphate + Isopentenyl diphosphate -> all-trans-Heptaprenyl diphosphate + Diphosphate  (cytosol)
   Genes: U9U_RS06580 and U9U_RS06585

11. all-trans-Heptaprenyltransferase, EC 2.5.1.90
   all-trans-Heptaprenyl diphosphate + Isopentenyl diphosphate -> all-trans-Octaprenyl diphosphate + Diphosphate  (cytosol)

12. prenyl transferase, EC 2.5.1.30
   Farnesyl diphosphate + 4 Isopentenyl diphosphate -> all-trans-Heptaprenyl diphosphate + 4 Diphosphate  (cytosol)

Genes: U9U_RS07060, 1158549.3.2223.peg, U9U_RS06585, U9U_RS06580, U9U_RS11445